One subsystem of 163665.0 (lanl/friendlyNets), a genome-scale metabolic model of Dysgonomonas mossii: 14 reactions and 12 genes.
The model file names no subsystems; reactions are grouped by the subsystem or pathway that their identifiers have in BiGG, VMH, KEGG or MetaCyc, so a group may be only a fragment of its pathway.

1. 5-Amino-2-oxopentanoate:2-oxoglutarate aminotransferase, EC 2.6.1.9
   L-histidinol-phosphate + 2-Oxoglutarate ⇌ imidazole acetol-phosphate + L-Glutamate  (cytosol)
   Genes: MBN9301382.1

2. 5-Formiminotetrahydrofolate:L-glutamate N-formiminotransferase, EC 2.1.2.5
   L-Glutamate + 5-Formiminotetrahydrofolate ⇌ Tetrahydrofolate + N-Formimino-L-glutamate  (cytosol)
   Genes: MBN9300961.1 or MBN9300961.1

3. 1-(5-phospho-D-ribosyl)-ATP:diphosphate phospho-alpha-D-ribosyl-transferase, EC 2.4.2.17
   ATP + PRPP → Phosphoribosyl-ATP + PPi + H+  (cytosol)
   Genes: MBN9301375.1

4. Phosphoribosyl-ATP pyrophosphohydrolase, EC 3.6.1.31
   H2O + Phosphoribosyl-ATP → PPi + 2 H+ + Phosphoribosyl-AMP  (cytosol)
   Genes: MBN9301878.1

5. 1-(5-phospho-D-ribosyl)-AMP 1,6-hydrolase, EC 3.5.4.19
   Phosphoribosyl-AMP + H2O ⇌ phosphoribosylformiminoaicar-phosphate  (cytosol)
   Genes: MBN9301878.1

6. N-(5'-Phospho-D-ribosylformimino)-5-amino-1- (5''-phospho-D-ribosyl)-4-imidazolecarboxamide ketol-isomerase, EC 5.3.1.16
   H+ + phosphoribosylformiminoaicar-phosphate ⇌ phosphoribulosylformimino-AICAR-phosphate  (cytosol)
   Genes: MBN9301880.1

7. Imidazole-glycerol-3-phosphate synthase, EC 2.4.2.-, 4.1.3.-, 4.3.2.10
   L-Glutamine + phosphoribulosylformimino-AICAR-phosphate → D-erythro-imidazol-glycerol-phosphate + L-Glutamate + 2 H+ + AICAR  (cytosol)
   Genes: MBN9302397.1 or MBN9301879.1

8. D-erythro-1-(Imidazol-4-yl)glycerol 3-phosphate hydro-lyase, EC 4.2.1.19
   D-erythro-imidazol-glycerol-phosphate → H2O + imidazole acetol-phosphate  (cytosol)
   Genes: MBN9301383.1

9. L-Histidinol-phosphate phosphohydrolase, EC 3.1.3.15
   H2O + L-histidinol-phosphate → L-Histidinol + Phosphate  (cytosol)
   Genes: MBN9301383.1

10. L-Histidinol:NAD+ oxidoreductase, EC 1.1.1.23
   NAD + L-Histidinol ⇌ L-Histidinal + NADH + H+  (cytosol)
   Genes: MBN9301377.1

11. L-Histidinal:NAD+ oxidoreductase, EC 1.1.1.23
   H2O + NAD + L-Histidinal → NADH + 2 H+ + L-Histidine  (cytosol)
   Genes: MBN9301377.1

12. L-histidine ammonia-lyase (urocanate-forming), EC 4.3.1.3
   L-Histidine → Urocanate + NH3  (cytosol)
   Genes: MBN9300957.1

13. 4,5-Dihydro-4-oxo-5-imidazolepropanoate hydro-lyase, EC 4.2.1.49
   H+ + 4-Imidazolone-5-propanoate ⇌ H2O + Urocanate  (cytosol)
   Genes: MBN9300963.1

14. 4-imidazolone-5-propanoate amidohydrolase, EC 3.5.2.7
   4-Imidazolone-5-propanoate + H2O + H+ → N-Formimino-L-glutamate  (cytosol)
   Genes: MBN9300960.1

Subsystem: Histidine metabolism